# Cardiolipin Biosynthesis CL(22:6(4Z,7Z,10Z,13Z,16Z,19Z)/22:5(4Z,7Z,10Z,13Z,16Z)/22:5(7Z,10Z,13Z,16Z,19Z)/18:0) (SMP0341425)

Organism: Mus musculus
Category: Metabolite Pathway / Metabolic

## Description
Cardiolipin (CL) is an important component of the inner mitochondrial membrane where it constitutes about 20% of the total lipid composition. It is essential for the optimal function of numerous enzymes that are involved in mitochondrial energy metabolism (Wikipedia). Cardiolipin biosynthesis occurs mainly in the mitochondria, but there also exists an alternative synthesis route for CDP-diacylglycerol that takes place in the endoplasmic reticulum. This second route may supplement this pathway. All membrane-localized enzymes are coloured dark green in the image. First, dihydroxyacetone phosphate (or glycerone phosphate) from glycolysis is used by the cytosolic enzyme glycerol-3-phosphate dehydrogenase [NAD(+)] to synthesize sn-glycerol 3-phosphate. Second, the mitochondrial outer membrane enzyme glycerol-3-phosphate acyltransferase esterifies an acyl-group to the sn-1 position of sn-glycerol 3-phosphate to form 1-acyl-sn-glycerol 3-phosphate (lysophosphatidic acid or LPA). Third, the enzyme 1-acyl-sn-glycerol-3-phosphate acyltransferase converts LPA into phosphatidic acid (PA or 1,2-diacyl-sn-glycerol 3-phosphate) by esterifying an acyl-group to the sn-2 position of the glycerol backbone. PA is then transferred to the inner mitochondrial membrane to continue cardiolipin synthesis. Fourth, magnesium-dependent phosphatidate cytidylyltransferase catalyzes the conversion of PA into CDP-diacylglycerol. Fifth, CDP-diacylglycerol--glycerol-3-phosphate 3-phosphatidyltransferase synthesizes phosphatidylglycerophosphate (PGP). Sixth, phosphatidylglycerophosphatase and protein-tyrosine phosphatase dephosphorylates PGP to form phosphatidylglycerol (PG). Last, cardiolipin synthase catalyzes the synthesis of cardiolipin by transferring a phosphatidyl group from a second CDP-diacylglycerol to PG. It requires a divalent metal cation cofactor.

## References
PMID 3027100, PMID 3755721, PMID 3015943, PMID 1721057, PMID 16682971, PMID 16141072